One subsystem of 1118054.3 (emmamglass/ProbioticsAndWomensHealth), a genome-scale metabolic model of Brevibacillus massiliensis: 5 reactions and 9 genes.
The model file names no subsystems; reactions are grouped by the subsystem or pathway that their identifiers have in BiGG, VMH, KEGG or MetaCyc, so a group may be only a fragment of its pathway.
The model names genes by KEGG entries, such as vap:Vapar_5412. These are probably homologs, not this organism's own genes.

- 2-Chloro-5-methyl-cis-dienelactone + H2O ⇌ 2-Chloro-5-methylmaleylacetate + H+ in the cytosol. Dienelactone Hydrolase (EC 3.1.1.45), encoded by vap:Vapar_5412 or iod:EJO50_03545 or thc:TCCBUS3UF1_17280 or llu:AKJ09_01258 or aca:ACP_0146.
- 3-Chloro-2-methylmaleylacetate + H+ → 3-Chloro-2-methyldienelactone + H2O in the cytosol. Dienelactone Hydrolase (EC 3.1.1.45), encoded by vap:Vapar_5412 or iod:EJO50_03545 or thc:TCCBUS3UF1_17280 or llu:AKJ09_01258 or aca:ACP_0146.
- 4-Methylmuconolactone → H+ + 3-Methyl-cis,cis-muconate in the cytosol. 4-Methylmuconolactone lyase (decyclizing) (EC 5.5.1.1, 5.5.1.7), encoded by bgm:CAL15_16890 or rer:RER_54220 or meso:BSQ44_15050.
- 3-Methyl-cis,cis-muconate + H+ ⇌ 3-Methylmuconolactone in the cytosol. muconate cycloisomerase (EC 5.5.1.1), encoded by bgm:CAL15_16890 or rer:RER_54220 or meso:BSQ44_15050.
- Benzoylsuccinyl-CoA + CoA ⇌ Succinyl-CoA + Benzoyl-CoA in the cytosol. rxn03867 (EC 2.3.1.-, 2.3.1.M17), encoded by dov:DSCO28_65760.

Genes: vap:Vapar_5412, iod:EJO50_03545, thc:TCCBUS3UF1_17280, llu:AKJ09_01258, aca:ACP_0146, bgm:CAL15_16890, rer:RER_54220, meso:BSQ44_15050, dov:DSCO28_65760

Subsystem: Toluene degradation